# Riboflavin metabolism - Acinetobacter baumannii AbH12O-A2
KEGG pathway abk00740
Organism: Acinetobacter baumannii AbH12O-A2 (Prokaryotes > Bacteria > other Gammaproteobacteria > Acinetobacter)
The steps and any description are KEGG's general ones. This genome's genes are matched to them by orthology.
Class: Metabolism > Metabolism of cofactors and vitamins

[Riboflavin biosynthesis, plants and bacteria, GTP => riboflavin/FMN/FAD (module M00125, partly present)]
(1) GTP => 2,5-Diamino-6-(5-phospho-D-ribosylamino)pyrimidin-4(3H)-one. GTP + 4 H2O <=> Formate + 2,5-Diamino-6-(5-phospho-D-ribosylamino)pyrimidin-4(3H)-one + 2 Orthophosphate (R00425, EC 3.5.4.25). Catalysed by GTP cyclohydrolase II: LX00_16690; 3,4-dihydroxy 2-butanone 4-phosphate synthase / GTP cyclohydrolase II: LX00_18305.
(2) 2,5-Diamino-6-(5-phospho-D-ribosylamino)pyrimidin-4(3H)-one => 5-Amino-6-(5'-phosphoribosylamino)uracil. 2,5-Diamino-6-(5-phospho-D-ribosylamino)pyrimidin-4(3H)-one + H2O <=> 5-Amino-6-(5'-phosphoribosylamino)uracil + Ammonia (R03459, EC 3.5.4.26). Catalysed by diaminohydroxyphosphoribosylaminopyrimidine deaminase / 5-amino-6-(5-phosphoribosylamino)uracil reductase: LX00_01210.
(3) 5-Amino-6-(5'-phosphoribosylamino)uracil => 5-Amino-6-(5'-phospho-D-ribitylamino)uracil. 5-Amino-6-(5'-phospho-D-ribitylamino)uracil + NADP+ <=> 5-Amino-6-(5'-phosphoribosylamino)uracil + NADPH + H+ (R03458, EC 1.1.1.193). Catalysed by diaminohydroxyphosphoribosylaminopyrimidine deaminase / 5-amino-6-(5-phosphoribosylamino)uracil reductase: LX00_01210.
(4) 5-Amino-6-(5'-phospho-D-ribitylamino)uracil => 5-Amino-6-(1-D-ribitylamino)uracil. Reaction R07280. No gene is listed for this step.
(5) New starting compound: D-Ribulose 5-phosphate => L-3,4-Dihydroxybutan-2-one 4-phosphate. D-Ribulose 5-phosphate <=> L-3,4-Dihydroxybutan-2-one 4-phosphate + Formate (R07281, EC 4.1.99.12). Catalysed by 3,4-dihydroxy 2-butanone 4-phosphate synthase: LX00_03840; 3,4-dihydroxy 2-butanone 4-phosphate synthase / GTP cyclohydrolase II: LX00_18305.
(6) 5-Amino-6-(1-D-ribitylamino)uracil + L-3,4-Dihydroxybutan-2-one 4-phosphate => 6,7-Dimethyl-8-(D-ribityl)lumazine. 5-Amino-6-(1-D-ribitylamino)uracil + L-3,4-Dihydroxybutan-2-one 4-phosphate <=> 6,7-Dimethyl-8-(D-ribityl)lumazine + 2 H2O + Orthophosphate (R04457, EC 2.5.1.78). Catalysed by 6,7-dimethyl-8-ribityllumazine synthase: ribH (LX00_18310).
(7) 6,7-Dimethyl-8-(D-ribityl)lumazine => Riboflavin. 2 6,7-Dimethyl-8-(D-ribityl)lumazine <=> Riboflavin + 5-Amino-6-(1-D-ribitylamino)uracil (R00066, EC 2.5.1.9). Catalysed by riboflavin synthase: LX00_01220.
(8) Riboflavin => FMN. ATP + Riboflavin <=> ADP + FMN (R00549, EC 2.7.1.26). Catalysed by riboflavin kinase / FMN adenylyltransferase: LX00_00300.
(9) FMN => FAD. ATP + FMN <=> Diphosphate + FAD (R00161, EC 2.7.7.2). Catalysed by riboflavin kinase / FMN adenylyltransferase: LX00_00300.

[Further reactions]
* FMN => Reduced FMN. Reduced FMN + NAD+ <=> FMN + NADH + H+ (R05705, EC 1.5.1.36). Catalysed by flavin-dependent trigonelline monooxygenase, reductase component: LX00_06725; 4-hydroxyphenylacetate 3-hydroxylase, reductase component: LX00_09695, LX00_09960.
* FMN => Reduced FMN. Reduced FMN + NADP+ <=> FMN + NADPH + H+ (R05706, EC 1.5.1.38). Catalysed by FMN reductase: LX00_17870.
* Riboflavin => Reduced riboflavin. Reduced riboflavin + NAD+ <=> Riboflavin + NADH + H+ (R09750, EC 1.5.1.36). Catalysed by 4-hydroxyphenylacetate 3-hydroxylase, reductase component: LX00_09695, LX00_09960.
* FAD => FADH2. FADH2 + NAD+ <=> FAD + NADH + H+ (R09748, EC 1.5.1.36). Catalysed by flavin-dependent trigonelline monooxygenase, reductase component: LX00_06725; 4-hydroxyphenylacetate 3-hydroxylase, reductase component: LX00_09695, LX00_09960.
* Dimethylallyl diphosphate => Dimethylallyl phosphate. Dimethylallyl diphosphate + H2O <=> Dimethylallyl phosphate + Orthophosphate (R12896, EC 3.6.1.-). Catalysed by ADP-ribose diphosphatase: LX00_01345.
* Prenol => Dimethylallyl phosphate. Prenol + ATP <=> Dimethylallyl phosphate + ADP (R12897, EC 2.7.1.-). Catalysed by hydroxyethylthiazole kinase: LX00_11355.
